AGORA2 Prevotella timonensis CRIS 5C B1: Fructose and mannose metabolism
Organism: Prevotella timonensis CRIS 5C B1
8 reactions and 9 genes.
Reactions are grouped by the subsystem they have in other AGORA2 strains.

1. D-Fructose 1-Phosphate D-Glyceraldehyde-3-Phosphate-Lyase (FBA2), EC 4.1.2.13
   D-Fructose 1-phosphate ⇌ Dihydroxyacetone phosphate + D-Glyceraldehyde  (cytoplasm)
   Genes: g.2933.peg.2313
   Rhea 30854; KEGG R02568; MetaNetX MNXR99460

2. Mannose-1-Phosphate Guanylyltransferase (GDP) (MAN1PT2), EC 2.7.7.22
   GDP + H+ + D-Mannose 1-phosphate → GDP-alpha-D-mannose(2-) + phosphate  (cytoplasm)
   Genes: g.2933.peg.37 or g.2933.peg.2311 or g.2933.peg.2311 or g.2933.peg.37
   Rhea 12908; KEGG R00883; MetaNetX MNXR101376

3. GDP-D-Mannose Dehydratase (GMAND), EC 4.2.1.47
   GDP-alpha-D-mannose(2-) → GDP-4-dehydro-6-deoxy-alpha-D-mannose(2-) + H2O  (cytoplasm)
   Genes: g.2933.peg.1487
   Rhea 23823; KEGG R00888; MetaNetX MNXR100377

4. GDP-L-Fucose Synthase (GFUCS), EC 1.1.1.271
   GDP-4-dehydro-6-deoxy-alpha-D-mannose(2-) + H+ + NADPH → GDP-L-fucose(2-) + NADP+  (cytoplasm)
   Genes: g.2933.peg.1707
   Rhea 18888; KEGG R05692; MetaNetX MNXR100108

5. Phosphomannomutase (PMANM), EC 5.4.2.8
   D-Mannose 1-phosphate ⇌ D-Mannose 6-phosphate  (cytoplasm)
   Genes: g.2933.peg.1882
   Rhea 11143; KEGG R01818; MetaNetX MNXR101729

6. Mannose-6-Phosphate Isomerase (MAN6PI), EC 5.3.1.8
   D-Mannose 6-phosphate ⇌ D-Fructose 6-phosphate  (cytoplasm)
   Genes: g.2933.peg.2321
   KEGG R01819; MetaNetX MNXR101382

7. xylose isomerase (XYLI2), EC 5.3.1.5
   D-glucose ⇌ D-Fructose  (cytoplasm)
   Genes: g.2933.peg.447
   MetaNetX MNXR93649

8. Hexokinase (D-Fructose:ATP) (HEX7), EC 2.7.1.1, 2.7.1.4
   ATP + D-Fructose → ADP + D-Fructose 6-phosphate + H+  (cytoplasm)
   Genes: g.2933.peg.12
   KEGG R00867; MetaNetX MNXR100614